One subsystem of AGORA2 Streptococcus sanguinis SK1, a genome-scale metabolic model of Streptococcus sanguinis SK1, version 2.01: 6 reactions and 8 genes.

1. acetolactate decarboxylase, EC 4.1.1.5
   (S)-2-Acetolactate + H+ => (R)-Acetoin + CO2  (cytosol)
   Genes: budA or A0W71_RS10155
   MetaNetX MNXR79588

2. acetoin dehydrogenase complex, EC 2.3.1.190
   (R)-Acetoin + CoA + NAD+ <=> Acetaldehyde + Acetyl-CoA + H+ + NADH  (cytosol)
   Genes: A0W71_RS08080 and A0W71_RS08085 and A0W71_RS08075 and A0W71_RS08070
   MetaNetX MNXR9077

3. R R butanediol dehydrogenase, EC 1.1.1.4
   R R 2 3 Butanediol + NAD+ <=> (R)-Acetoin + H+ + NADH  (cytosol)
   Genes: A0W71_RS02715
   MetaNetX MNXR79587

4. acyl-CoA dehydrogenase (butanoyl-CoA), EC 1.3.8.1
   crotonoyl-CoA(4-) + H+ + NADH <=> Butanoyl-CoA + NAD+  (cytosol)
   Genes: A0W71_RS04155
   MetaNetX MNXR410

5. acyl-CoA dehydrogenase (hexanoyl-CoA), EC 1.3.8.1
   H+ + trans-Hex-2-enoyl-CoA + NADH <=> Hexanoyl-CoA (n-C6:0CoA) + NAD+  (cytosol)
   Genes: A0W71_RS04155
   MetaNetX MNXR413

6. (S,S)-Butane-2,3-diol:NAD+ oxidoreductase, EC 1.1.1.76
   (S,S)-2,3-Butanediol + NAD+ <=> (S)-Acetoin + H+ + NADH  (cytosol)
   Genes: A0W71_RS02715
   MetaNetX MNXR7182

Genes: budA, A0W71_RS10155, A0W71_RS04155, A0W71_RS08080, A0W71_RS08085, A0W71_RS08075, A0W71_RS08070, A0W71_RS02715

Subsystem: Butanoate metabolism